# Cardiolipin Biosynthesis CL(18:0/18:0/16:1(9Z)/22:5(4Z,7Z,10Z,13Z,16Z)) (SMP0069466, PW070479)

Organism: Mus musculus
Category: Metabolic

## Description
Cardiolipin (CL) is an important component of the inner mitochondrial membrane where it constitutes about 20% of the total lipid composition. It is essential for the optimal function of numerous enzymes that are involved in mitochondrial energy metabolism (Wikipedia). Cardiolipin biosynthesis occurs mainly in the mitochondria, but there also exists an alternative synthesis route for CDP-diacylglycerol that takes place in the endoplasmic reticulum. This second route may supplement this pathway. All membrane-localized enzymes are coloured dark green in the image. First, dihydroxyacetone phosphate (or glycerone phosphate) from glycolysis is used by the cytosolic enzyme glycerol-3-phosphate dehydrogenase [NAD(+)] to synthesize sn-glycerol 3-phosphate. Second, the mitochondrial outer membrane enzyme glycerol-3-phosphate acyltransferase esterifies an acyl-group to the sn-1 position of sn-glycerol 3-phosphate to form 1-acyl-sn-glycerol 3-phosphate (lysophosphatidic acid or LPA). Third, the enzyme 1-acyl-sn-glycerol-3-phosphate acyltransferase converts LPA into phosphatidic acid (PA or 1,2-diacyl-sn-glycerol 3-phosphate) by esterifying an acyl-group to the sn-2 position of the glycerol backbone. PA is then transferred to the inner mitochondrial membrane to continue cardiolipin synthesis. Fourth, magnesium-dependent phosphatidate cytidylyltransferase catalyzes the conversion of PA into CDP-diacylglycerol. Fifth, CDP-diacylglycerol--glycerol-3-phosphate 3-phosphatidyltransferase synthesizes phosphatidylglycerophosphate (PGP). Sixth, phosphatidylglycerophosphatase and protein-tyrosine phosphatase dephosphorylates PGP to form phosphatidylglycerol (PG). Last, cardiolipin synthase catalyzes the synthesis of cardiolipin by transferring a phosphatidyl group from a second CDP-diacylglycerol to PG. It requires a divalent metal cation cofactor.

## Reactions
1. NADH + Dihydroxyacetone phosphate + Hydrogen Ion => NAD + Glycerol 3-phosphate; catalyst: Glycerol-3-phosphate dehydrogenase [NAD(+)], cytoplasmic (Gpd1)
2. Stearoyl-CoA + Glycerol 3-phosphate => Coenzyme A + LPA(18:0/0:0); catalyst: Glycerol-3-phosphate acyltransferase 1, mitochondrial (Gpam)
3. Stearoyl-CoA + LPA(18:0/0:0) => Coenzyme A + PA(18:0/18:0); catalyst: 1-acyl-sn-glycerol-3-phosphate acyltransferase epsilon (Agpat5)
4. Transport: PA(18:0/18:0) [Mitochondrial Outer Membrane] => PA(18:0/18:0) [Mitochondrial Inner Membrane]
5. Cytidine triphosphate + PA(18:0/18:0) => Pyrophosphate + CDP-DG(18:0/18:0); catalyst: Phosphatidate cytidylyltransferase 2 (Cds2); EC 2.7.7.41
6. CDP-DG(18:0/18:0) + Glycerol 3-phosphate => Cytidine monophosphate + PGP(18:0/18:0); catalyst: CDP-diacylglycerol--glycerol-3-phosphate 3-phosphatidyltransferase, mitochondrial (Pgs1); EC 2.7.8.5
7. Water + PGP(18:0/18:0) => PG(18:0/18:0) + Phosphate; catalyst: Phosphatidylglycerophosphatase and protein-tyrosine phosphatase 1 (Ptpmt1)
8. PG(18:0/18:0) + CDP-DG(16:1(9Z)/22:5(4Z,7Z,10Z,13Z,16Z)) => Cytidine monophosphate + CL(18:0/18:0/16:1(9Z)/22:5(4Z,7Z,10Z,13Z,16Z)); catalyst: Cardiolipin synthase (CMP-forming) (Crls1)

## Linked pathways
Glycolysis via Dihydroxyacetone phosphate

## Proteins
Glycerol-3-phosphate acyltransferase 1, mitochondrial (Gpam, Q61586); Phosphatidylglycerophosphatase and protein-tyrosine phosphatase 1 (Ptpmt1, Q66GT5); CDP-diacylglycerol--glycerol-3-phosphate 3-phosphatidyltransferase, mitochondrial (Pgs1, Q8BHF7); Phosphatidate cytidylyltransferase 2 (Cds2, Q99L43); 1-acyl-sn-glycerol-3-phosphate acyltransferase epsilon (Agpat5, Q9D1E8); Cardiolipin synthase (CMP-forming) (Crls1, Q80ZM8); Glycerol-3-phosphate dehydrogenase [NAD(+)], cytoplasmic (Gpd1, P13707)

## Metabolites
CDP-DG(16:1(9Z)/22:5(4Z,7Z,10Z,13Z,16Z)); CDP-DG(18:0/18:0); CL(18:0/18:0/16:1(9Z)/22:5(4Z,7Z,10Z,13Z,16Z)); Coenzyme A; Cytidine monophosphate; Cytidine triphosphate; Dihydroxyacetone phosphate; Glycerol 3-phosphate; Hydrogen Ion; LPA(18:0/0:0); NAD; NADH; PA(18:0/18:0); PG(18:0/18:0); PGP(18:0/18:0); Phosphate; Pyrophosphate; Stearoyl-CoA; Water